One subsystem of Path2Models BMID000000141363, a genome-scale metabolic model of Rubrivivax gelatinosus (strain NBRC 100245 / IL144): 9 reactions and 5 genes.
The model assigns no subsystems; reactions are grouped by the KEGG pathway of their KEGG reaction, so a group may be only a fragment of its pathway. Arrows are two-way because the pipeline did not curate directions.

- H2O + dioxygen + pyridoxaminium(1+) <-> NH4(+) + hydrogen peroxide + pyridoxal in the intracellular. Pyridoxamine:oxygen oxidoreductase (deaminating) (EC 1.4.3.5), encoded by RGE_34500.
- H2O + pyridoxamine 5'-phosphate(1-) + dioxygen <-> NH4(+) + pyridoxal 5'-phosphate + hydrogen peroxide in the intracellular. Pyridoxamine-5'-phosphate:oxygen oxidoreductase (deaminating) (EC 1.4.3.5), encoded by RGE_34500.
- dioxygen + pyridoxine 5'-phosphate(2-) <-> pyridoxal 5'-phosphate + hydrogen peroxide in the intracellular. Pyridoxine 5-phosphate:oxygen oxidoreductase (EC 1.4.3.5), encoded by RGE_34500.
- dioxygen + pyridoxine <-> hydrogen peroxide + pyridoxal in the intracellular. Pyridoxine:oxygen oxidoreductase (deaminating) (EC 1.1.3.12, 1.4.3.5), encoded by RGE_34500.
- H(+) + pyridoxal + NADPH <-> pyridoxine + NADP(+) in the intracellular. Pyridoxine:NADP+ 4-oxidoreductase (EC 1.1.1.65), encoded by RGE_34500.
- 2 H(+) + NADH(2-) + (2S)-2-amino-3-oxo-4-(phosphonatooxy)butanoate <-> 4-(phosphonooxy)-L-threonine + NAD(+) in the intracellular. NAD-dependent threonine 4-phosphate dehydrogenase (EC 1.1.1.262), encoded by RGE_10450.
- H2O + 4-(phosphonooxy)-L-threonine <-> 4-hydroxy-L-threonine + phosphate in the intracellular. O-Phospho-4-hydroxy-L-threonine phospho-lyase (adding water) (EC 4.2.3.1), encoded by RGE_32580.
- 2-oxoglutarate + 4-(phosphonooxy)-L-threonine <-> (R)-3-hydroxy-2-oxo-4-(phosphonatoooxy)butanoate + L-glutamate in the intracellular. O-Phospho-4-hydroxy-L-threonine:2-oxoglutarate aminotransferase (EC 2.6.1.52), encoded by RGE_11820.
- H(+) + 2 H2O + pyridoxine 5'-phosphate(2-) + phosphate <-> 3-ammonio-2-oxopropyl phosphate(1-) + 1-deoxy-D-xylulose 5-phosphate(2-) in the intracellular. pyridoxine 5'-phosphate synthase (EC 2.6.99.2), encoded by RGE_40960.

Subsystem: Vitamin B6 metabolism